709_or_mb1_mdr_rdr_dp_mb2_lib_bz_fix (JorgeAEP/JorgeEspejel_MasterThesis): Glycerolipid metabolism
Organism: an organism or community that the file does not name
3 reactions and 6 genes.
The model file names no subsystems; reactions are grouped by the subsystem or pathway that their identifiers have in BiGG, VMH, KEGG or MetaCyc, so a group may be only a fragment of its pathway.

1. Alcohol dehydrogenase  glycerol  NADP, EC 1.1.1.2, 1.1.1.21, 1.1.1.372, 1.1.1.72
   D-Glyceraldehyde + H+ + NADPH <=> Glycerol + NADP+  (cytosol)
   Genes: BFONLB_01132 or BFONLB_03925

2. Dihydroxyacetone kinase, EC 2.7.1.29
   ATP + Dihydroxyacetone => ADP + Dihydroxyacetone phosphate + H+  (cytosol)
   Genes: BFONLB_02935 or BFONLB_04883

3. D-Glyceraldehyde dehydrogenase, EC 1.2.1.3
   D-Glyceraldehyde + H2O + NAD+ => (R)-Glycerate + 2 H+ + NADH  (cytosol)
   Genes: BFONLB_03067 or BFONLB_04580

Genes: BFONLB_01132, BFONLB_03925, BFONLB_02935, BFONLB_04883, BFONLB_03067, BFONLB_04580